Histidine metabolism in an organism or community that the file does not name
Subsystem of Ochrobactrum_A_rhizosphaerae_MAG_01_testmultiplegenomes (TheMEMOLab/SalmonMicrobialGenomeAtlas_SMGA), a genome-scale metabolic model of an organism or community that the file does not name. It holds 17 reactions and 25 genes.

1. ATP phosphoribosyltransferase (ATPPRT), EC 2.4.2.17
   ATP + 5-Phospho-alpha-D-ribose 1-diphosphate -> Diphosphate + 1-(5-Phosphoribosyl)-ATP  (cytosol)
   Genes: Ochrobactrum_A_rhizosphaerae_MAG_01__testmultiplegenomes.RAST.CDS.1672 or Ochrobactrum_A_rhizosphaerae_MAG_01__testmultiplegenomes.RAST.CDS.1673

2. phosphoribosyl-ATP pyrophosphatase (PRATPP), EC 3.6.1.31
   H2O + 1-(5-Phosphoribosyl)-ATP -> H+ + Diphosphate + 1-(5-Phosphoribosyl)-AMP  (cytosol)
   Genes: Ochrobactrum_A_rhizosphaerae_MAG_01__testmultiplegenomes.RAST.CDS.4155

3. phosphoribosyl-AMP cyclohydrolase (PRAMPC), EC 3.5.4.19
   H2O + 1-(5-Phosphoribosyl)-AMP -> 1-(5-Phosphoribosyl)-5-[(5-phosphoribosylamino)methylideneamino]imidazole-4-carboxamide  (cytosol)
   Genes: Ochrobactrum_A_rhizosphaerae_MAG_01__testmultiplegenomes.RAST.CDS.3722 or Ochrobactrum_A_rhizosphaerae_MAG_01__testmultiplegenomes.RAST.CDS.2602

4. 1-(5-phosphoribosyl)-5-[(5-phosphoribosylamino)methylideneamino)imidazole-4-carboxamide isomerase (PRMICI), EC 5.3.1.16
   1-(5-Phosphoribosyl)-5-[(5-phosphoribosylamino)methylideneamino]imidazole-4-carboxamide <-> 5-[(5-phospho-1-deoxyribulos-1-ylamino)methylideneamino]-1-(5-phosphoribosyl)imidazole-4-carboxamide  (cytosol)
   Genes: Ochrobactrum_A_rhizosphaerae_MAG_01__testmultiplegenomes.RAST.CDS.4153

5. Imidazole-glycerol-3-phosphate synthase (IG3PS), EC 2.4.2.-, 4.1.3.-, 4.3.2.
   L-glutamine + 5-[(5-phospho-1-deoxyribulos-1-ylamino)methylideneamino]-1-(5-phosphoribosyl)imidazole-4-carboxamide -> 5-Amino-1-(5-Phospho-D-ribosyl)imidazole-4-carboxamide + D-erythro-1-(Imidazol-4-yl)glycerol 3-phosphate + L-glutamate + H+  (cytosol)
   Genes: Ochrobactrum_A_rhizosphaerae_MAG_01__testmultiplegenomes.RAST.CDS.4152 or Ochrobactrum_A_rhizosphaerae_MAG_01__testmultiplegenomes.RAST.CDS.4154

6. imidazoleglycerol-phosphate dehydratase (IGPDH), EC 4.2.1.19
   D-erythro-1-(Imidazol-4-yl)glycerol 3-phosphate -> H2O + 3-(Imidazol-4-yl)-2-oxopropyl phosphate  (cytosol)
   Genes: Ochrobactrum_A_rhizosphaerae_MAG_01__testmultiplegenomes.RAST.CDS.4150

7. Histidinol-phosphate aminotransferase (EC 2.6.1.9) (HSTPTr)
   2-Oxoglutarate + L-Histidinol phosphate <-> L-glutamate + 3-(Imidazol-4-yl)-2-oxopropyl phosphate  (cytosol)
   Genes: (Ochrobactrum_A_rhizosphaerae_MAG_01__testmultiplegenomes.RAST.CDS.1408 or Ochrobactrum_A_rhizosphaerae_MAG_01__testmultiplegenomes.RAST.CDS.3301) and (Ochrobactrum_A_rhizosphaerae_MAG_01__testmultiplegenomes.RAST.CDS.1408 or Ochrobactrum_A_rhizosphaerae_MAG_01__testmultiplegenomes.RAST.CDS.3301)

8. Nforglu[c] amidohydrolase (NFORGLUAH), EC 3.5.1.68
   H2O + N-Formyl-L-glutamate <-> Formate + L-glutamate  (cytosol)
   Genes: Ochrobactrum_A_rhizosphaerae_MAG_01__testmultiplegenomes.RAST.CDS.3397 or Ochrobactrum_A_rhizosphaerae_MAG_01__testmultiplegenomes.RAST.CDS.997

9. histidinol-phosphatase (HISTP), EC 3.1.3.15
   H2O + L-Histidinol phosphate -> L-Histidinol + phosphate  (cytosol)
   Genes: Ochrobactrum_A_rhizosphaerae_MAG_01__testmultiplegenomes.RAST.CDS.996

10. L-histidinol:NAD+ oxidoreductase (HISTDOX)
   L-Histidinol + NAD+ <-> H+ + L-Histidinal + NADH  (cytosol)
   Genes: Ochrobactrum_A_rhizosphaerae_MAG_01__testmultiplegenomes.RAST.CDS.2107

11. L-histidinal:NAD+ oxidoreductase (HISTLOX)
   H2O + L-Histidinal + NAD+ -> 2 H+ + L-histidine + NADH  (cytosol)
   Genes: Ochrobactrum_A_rhizosphaerae_MAG_01__testmultiplegenomes.RAST.CDS.2107

12. Histidase (HISD)
   L-histidine -> Ammonium + Urocanate  (cytosol)
   Genes: Ochrobactrum_A_rhizosphaerae_MAG_01__testmultiplegenomes.RAST.CDS.3396

13. Urocanase (URCN), EC 4.2.1.49
   H2O + Urocanate -> 4-Imidazolone-5-propanoate  (cytosol)
   Genes: Ochrobactrum_A_rhizosphaerae_MAG_01__testmultiplegenomes.RAST.CDS.3398

14. Imidazolonepropionase (IZPN), EC 3.5.2, 3.5.2.7
   4-Imidazolone-5-propanoate + H2O -> N-Formimidoyl-L-glutamate + H+  (cytosol)
   Genes: Ochrobactrum_A_rhizosphaerae_MAG_01__testmultiplegenomes.RAST.CDS.3395

15. N-Formimino-L-glutamate iminohydrolase (NFLGLNH)
   N-Formimidoyl-L-glutamate + H2O + H+ <-> N-Formyl-L-glutamate + Ammonium  (cytosol)
   Genes: Ochrobactrum_A_rhizosphaerae_MAG_01__testmultiplegenomes.RAST.CDS.3394

16. Imidazole Acetaldeyde Dehydrogenase (IMACTD), EC 1.2.1.3
   H2O + imidazole-4-acetaldehyde + NAD+ -> 2 H+ + imidazol-4-ylacetate + NADH  (cytosol)
   Genes: Ochrobactrum_A_rhizosphaerae_MAG_01__testmultiplegenomes.RAST.CDS.679 or Ochrobactrum_A_rhizosphaerae_MAG_01__testmultiplegenomes.RAST.CDS.2714 or Ochrobactrum_A_rhizosphaerae_MAG_01__testmultiplegenomes.RAST.CDS.2794 or Ochrobactrum_A_rhizosphaerae_MAG_01__testmultiplegenomes.RAST.CDS.4109 or Ochrobactrum_A_rhizosphaerae_MAG_01__testmultiplegenomes.RAST.CDS.269

17. iad[c] amidohydrolase (INHINDH)
   H2O + Indole-3-acetamide -> indole-3-acetate + Ammonium  (cytosol)
   Genes: Ochrobactrum_A_rhizosphaerae_MAG_01__testmultiplegenomes.RAST.CDS.1065